Alanine, aspartate and glutamate metabolism - Rickettsia prowazekii GvV257
KEGG pathway rpg00250
Organism: Rickettsia prowazekii GvV257 (Prokaryotes > Bacteria > Alphaproteobacteria > Rickettsia)
Genes are placed on KEGG's reference pathway by orthology. The organism may not use every step.
Class: Metabolism > Amino acid metabolism

## Reactions
L-Glutamate <=> Ammonia + 2-Oxoglutarate. L-Glutamate + NAD+ + H2O <=> 2-Oxoglutarate + Ammonia + NADH + H+ (R00243, EC 1.4.1.2). Catalysed by glutamate dehydrogenase: MA5_00755.
L-Glutamate => L-Glutamine. ATP + L-Glutamate + Ammonia <=> ADP + Orthophosphate + L-Glutamine (R00253, EC 6.3.1.2). Catalysed by glutamine synthetase: MA5_03750.
L-Aspartate <=> Oxaloacetate. L-Aspartate + 2-Oxoglutarate <=> Oxaloacetate + L-Glutamate (R00355, EC 2.6.1.1). Catalysed by aspartate aminotransferase: MA5_01800.

## Compounds on the reference map, across all species
Ammonia; Pyruvate; L-Glutamate; 2-Oxoglutarate; Oxaloacetate; L-Alanine; Succinate; L-Aspartate; L-Glutamine; Fumarate; L-Asparagine; Citrate; Carbamoyl phosphate; Succinate semialdehyde; 4-Aminobutanoate; D-Glucosamine 6-phosphate; D-Aspartate; N-Carbamoyl-L-aspartate; 2-Oxoglutaramate; N-Acetyl-L-aspartate; 2-Oxosuccinamate; 5-Phosphoribosylamine; N-(L-Arginino)succinate; N6-(1,2-Dicarboxyethyl)-AMP; (S)-1-Pyrroline-5-carboxylate; N-Acetylaspartylglutamate; beta-Citryl-L-glutamate; N-Acetylaspartylglutamylglutamate
